Methionine Metabolism in an organism or community that the file does not name
Subsystem of SRR9274942.asm1 (Gibbons-Lab/2021_microbiome_course_data), a genome-scale metabolic model of an organism or community that the file does not name. It holds 27 reactions and 15 genes.
The model file names no subsystems; reactions are grouped by the subsystem or pathway that their identifiers have in BiGG, VMH, KEGG or MetaCyc, so a group may be only a fragment of its pathway.

1. Acireductone dioxygenase, EC 1.13.11.54
   1,2-Dihydroxy-5-(methylthio)pent-1-en-3-one + O2 → 4-Methylthio-2-oxobutanoate + Formate + H+  (cytosol)

2. Methionine transaminase, EC 2.6.1.5, 2.6.1.57
   4-Methylthio-2-oxobutanoate + L-Glutamate ⇌ 2-Oxoglutarate + H+ + L-Methionine  (cytosol)
   Genes: k141_19_54

3. Methionine adenosyltransferase, EC 2.5.1.6
   ATP + H2O + L-Methionine → S-Adenosyl-L-methionine + Phosphate + Diphosphate  (cytosol)
   Genes: k141_37_417

4. Cytosine 5 methyltransferase, EC 2.1.1.37
   S-Adenosyl-L-methionine + Cytosine ⇌ 5-Methylcytosine + S-Adenosyl-L-homocysteine + H+  (cytosol)

5. S-adenosylhomocysteine nucleosidase, EC 3.2.2.9
   S-Adenosyl-L-homocysteine + H2O → Adenine + S-Ribosyl-L-homocysteine  (cytosol)
   Genes: k141_19_24 or k141_37_465

6. S-ribosylhomocysteine cleavage enzyme, EC 4.4.1.21
   S-Ribosyl-L-homocysteine → 4,5-dihydroxy-2,3-pentanedione + L-Homocysteine  (cytosol)
   Genes: k141_37_469

7. Cystathionine beta synthase, EC 4.2.1.22
   L-Homocysteine + L-Serine → L-Cystathionine + H2O  (cytosol)
   Genes: k141_37_472

8. Cystathionine g lyase, EC 4.4.1.1
   L-Cystathionine + H2O → 2-Oxobutanoate + L-Cysteine + Ammonium  (cytosol)
   Genes: k141_37_453 or k141_37_471 or k141_37_541

9. Metb1 (rev), EC 2.5.1.48
   O Acetyl L homoserine + L-Cysteine ⇌ Acetate + L-Cystathionine + H+  (cytosol)
   Genes: k141_37_453 or k141_37_471

10. HCYSS2
   Acetate + H+ + L-Homocysteine + Sulfite + Oxidized thioredoxin → O Acetyl L homoserine + Reduced thioredoxin + Thiosulfate  (cytosol)
   Genes: k141_37_353

11. O acetylhomoserine  thiol  lyase, EC 2.5.1.49
   O Acetyl L homoserine + Methanethiol → Acetate + H+ + L-Methionine  (cytosol)
   Genes: k141_37_353 or (k141_37_472 and k141_37_541)

12. Methionine g lyase, EC 4.4.1.11
   H2O + L-Methionine → 2-Oxobutanoate + Methanethiol + Ammonium  (cytosol)
   Genes: k141_37_353 or k141_37_453 or k141_37_471

13. MS_1
   L-Homocysteine + 5 Methyltetrahydropteroyltri L glutamate C25H36N8O12 ⇌ Tetrahydropteroyltri L glutamate C24H34N8O12 + L-Methionine  (cytosol)
   Genes: k141_27_6

14. O acetylhomoserine  thiol  lyase, EC 2.5.1.49
   O Acetyl L homoserine + Hydrogen sulfide → Acetate + H+ + L-Homocysteine  (cytosol)
   Genes: k141_37_353 or k141_37_471 or k141_37_541

15. Homocysteine S-methyltransferase, EC 2.1.1.10
   S-Adenosyl-L-methionine + L-Homocysteine → S-Adenosyl-L-homocysteine + H+ + L-Methionine  (cytosol)
   Genes: k141_27_272

16. Homocysteine Methyltransferase, EC 2.1.1.10
   L-Homocysteine + S-Methyl-L-methionine → H+ + 2 L-Methionine  (cytosol)

17. Methionine synthase, EC 2.1.1.13
   5-Methyltetrahydrofolate + L-Homocysteine → H+ + L-Methionine + 5,6,7,8-Tetrahydrofolate  (cytosol)
   Genes: k141_37_123

18. 5 methyltetrahydropteroyltriglutamate homocysteine S methyltransferase, EC 2.1.1.14
   L-Homocysteine + 5 Methyltetrahydropteroyltri L glutamate C25H36N8O12 → Tetrahydropteroyltri L glutamate C24H34N8O12 + L-Methionine  (cytosol)
   Genes: k141_37_123

19. O succinylhomoserine lyase  H2S, EC 2.5.1.-, 2.5.1.48
   Hydrogen sulfide + O-Succinyl-L-homoserine ⇌ L-Homocysteine + Succinate + H+  (cytosol)
   Genes: k141_37_353 or k141_37_453

20. O-succinylhomoserine lyase (H2S), EC 2.5.1.-, 2.5.1.48
   Hydrogen sulfide + O-Succinyl-L-homoserine ⇌ H+ + L-Homocysteine + Succinate  (cytosol)
   Genes: k141_37_353 or k141_37_471

21. L-methionine-S-oxide reductase, EC 1.8.4.13, 1.8.4.14
   L-Methionine Sulfoxide + Reduced thioredoxin → H2O + L-Methionine + Oxidized thioredoxin  (cytosol)

22. L-methionine-R-sulfoxide reductase, EC 1.8.4.14
   L-methionine-R-sulfoxide + Reduced thioredoxin → H2O + L-Methionine + Oxidized thioredoxin  (cytosol)

23. Cystathionine b-lyase, EC 4.4.1.8
   L-Cystathionine + H2O → L-Homocysteine + Ammonium + Pyruvate  (cytosol)
   Genes: k141_37_303 or k141_37_453 or k141_37_471

24. O-succinylhomoserine lyase (L-cysteine), EC 2.5.1.48
   L-Cysteine + O-Succinyl-L-homoserine → L-Cystathionine + H+ + Succinate  (cytosol)
   Genes: k141_37_353 or k141_37_453 or k141_37_471 or k141_37_541

25. Homoserine O trans acetylase, EC 2.3.1.31
   Acetyl-CoA + L-Homoserine → O Acetyl L homoserine + CoA  (cytosol)
   Genes: k141_18_61 or k141_37_353

26. Homoserine O-succinyltransferase, EC 2.3.1.46
   L-Homoserine + Succinyl-CoA → CoA + O-Succinyl-L-homoserine  (cytosol)
   Genes: k141_18_61

27. O succinylhomoserine lyase  elimination   reversible, EC 2.5.1.48, 4.2.99.9
   H2O + O-Succinyl-L-homoserine → 2-Oxobutanoate + H+ + Ammonium + Succinate  (cytosol)
   Genes: k141_37_453 or k141_37_471

Genes: k141_19_24, k141_37_465, k141_37_353, k141_37_472, k141_37_541, k141_37_471, k141_19_54, k141_37_453, k141_37_303, k141_27_272, k141_18_61, k141_37_417, k141_37_123, k141_27_6, k141_37_469